model (mjenior/Klebsiella_2021): Lipopolysaccharide Biosynthesis / Recycling
Organism: Klebsiella pneumoniae subsp. pneumoniae MGH 78578
14 reactions and 13 genes.
The model file names no subsystems; reactions are grouped by the subsystem or pathway that their identifiers have in BiGG, VMH, KEGG or MetaCyc, so a group may be only a fragment of its pathway.

- 2 H+ + NADH + UDP-D-glucuronate -> NAD+ + UDPgalacturonate in the cytosol. UDP-galacturonate 4-epimerase, encoded by uge. MetaNetX MNXR100147.
- D-Arabinose 5-phosphate + H2O + Phosphoenolpyruvate -> 3-Deoxy-D-manno-octulosonate 8-phosphate + Phosphate in the cytosol. 3-deoxy -D-manno-octulosonic -acid 8-phosphate synthase (EC 2.5.1.55), encoded by kdsA. Rhea 14054, 14053; KEGG R03254; MetaNetX MNXR141202.
- H2O + 3-Deoxy-D-manno-octulosonate 8-phosphate -> 3-Deoxy-D-manno-2-octulosonate + Phosphate in the cytosol. 3-deoxy-manno-octulosonate-8-phosphatase (EC 3.1.3.45), encoded by yrbI. Rhea 11501, 11503; MetaNetX MNXR141191.
- Sedoheptulose 7-phosphate -> D-Glycero-D-manno-heptose 7-phosphate in the cytosol. Sedoheptulose 7-phosphate isomerase (EC 5.3.1.28), encoded by lpcA. KEGG R05645, R09768; MetaNetX MNXR139387.
- ATP C10H12N5O13P3 + D-Glycero-D-manno-heptose 7-phosphate -> ADP C10H12N5O10P2 + D-Glycero-D-manno-heptose 1,7-bisphosphate + H+ in the cytosol. D-glycero-D-manno-heptose 7-phosphate kinase, encoded by ygiE. MetaNetX MNXR143147.
- D-Glycero-D-manno-heptose 1,7-bisphosphate + H2O -> D-Glycero-D-manno-heptose 1-phosphate + Phosphate in the cytosol. D-glycero-D-manno-heptose 1,7-bisphosphate phosphatase, encoded by gmhB. MetaNetX MNXR100380.
- ATP C10H12N5O13P3 + D-Glycero-D-manno-heptose 1-phosphate + H+ -> ADP-D-glycero-D-manno-heptose + Diphosphate in the cytosol. D-glycero-D-manno-hepose 1-phosphate adenyltransferase (EC 2.7.7.70), encoded by ygiE. Rhea 27468, 27466; KEGG R05644; MetaNetX MNXR100378.
- ADP-D-glycero-D-manno-heptose -> ADP-L-glycero-D-manno-heptose in the cytosol. ADP-D-glycero-D-manno-heptose epimerase (EC 5.1.3.20), encoded by hldD. Rhea 17579, 17578; KEGG R05176; MetaNetX MNXR95551.
- (R)-3-Hydroxytetradecanoyl-[acyl-carrier protein] + UDP-N-acetyl-D-glucosamine -> Acyl carrier protein + UDP-3-O-(3-hydroxytetradecanoyl)-N-acetylglucosamine in the cytosol. UDP-N-acetylglucosamine acyltransferase (EC 2.3.1.129), encoded by lpxA. KEGG R04567; MetaNetX MNXR105028.
- H2O + UDP-3-O-(3-hydroxytetradecanoyl)-N-acetylglucosamine -> Acetate + UDP-3-O-(3-hydroxytetradecanoyl)-D-glucosamine in the cytosol. UDP-3-O-acetylglucosamine deacetylase (EC 3.5.1.108), encoded by lpxC. Rhea 25212, 25209; KEGG R04587; MetaNetX MNXR105110.
- (R)-3-Hydroxytetradecanoyl-[acyl-carrier protein] + UDP-3-O-(3-hydroxytetradecanoyl)-D-glucosamine -> Acyl carrier protein + H+ + UDP-2,3-bis(3-hydroxytetradecanoyl)glucosamine in the cytosol. UDP-3-O-(3-hydroxymyristoyl)glucosamine acyltransferase (EC 2.3.1.191), encoded by lpxD. KEGG R04550; MetaNetX MNXR105007.
- 2,3-Bis(3-hydroxytetradecanoyl)-beta-D-glucosaminyl 1-phosphate + UDP-2,3-bis(3-hydroxytetradecanoyl)glucosamine -> H+ + Lipid A Disaccharide + UDP C9H11N2O12P2 in the cytosol. Lipid A disaccaride synthase (EC 2.4.1.182), encoded by lpxB. Rhea 22668, 22669; KEGG R04606; MetaNetX MNXR101119.
- ATP C10H12N5O13P3 + Lipid A Disaccharide -> ADP C10H12N5O10P2 + H+ + 2,3,2'3'-Tetrakis(beta-hydroxymyristoyl)-D-glucosaminyl-1,6-beta-D-glucosamine 1,4'-bisphosphate in the cytosol. Tetraacyldisaccharide 4'kinase (EC 2.7.1.130), encoded by lpxK. Rhea 20702, 20701; KEGG R04657; MetaNetX MNXR104762.
- H2O + UDP-2,3-bis(3-hydroxytetradecanoyl)glucosamine -> 2 H+ + 2,3-Bis(3-hydroxytetradecanoyl)-beta-D-glucosaminyl 1-phosphate + UMP C9H11N2O9P in the cytosol. UDP-sugar hydrolase (EC 3.6.1.54), encoded by ybbF. Rhea 25216, 25215; KEGG R04549; MetaNetX MNXR105170.